Tryptophan metabolism in Clostridium perfringens D str JGS1721
Subsystem of AGORA2 Clostridium perfringens D str JGS1721, a genome-scale metabolic model of Clostridium perfringens D str JGS1721, version 2.01. It holds 12 reactions and 9 genes.

- 3-hydroxy-L-kynurenine + H+ → 3-Hydroxykynurenamine + CO2 in the cytosol. 3-Hydroxykynurenamine Decarboxy-Lyase (EC 1.1.1.59), encoded by WP_003476021.1 or WP_003473802.1.
- 5-hydroxy-L-tryptophan + H+ → CO2 + Serotonin in the cytosol. 5-Hydroxy-L-Tryptophan Decarboxy-Lyase (EC 4.1.1.28), encoded by WP_003449341.1.
- 5-hydroxykynurenine + H+ → 5-Hydroxykynurenamine + CO2 in the cytosol. 5-Hydroxykynurenamine Decarboxy-Lyase (EC 4.1.1.28), encoded by WP_003449341.1.
- 2 Acetyl-CoA ⇌ Acetoacetyl-CoA + CoA in the cytosol. Acetyl Coenzyme A C-Acetyltransferase (EC 2.3.1.9), encoded by CJD_RS00045 or (CJD_RS00045 or WP_003470706.1).
- 2-aminomuconate(2-) + H2O + H+ + NADPH → 2-oxoadipate(2-) + NADP+ + Ammonium in the cytosol. 2-Aminomuconate Reductase (EC 1.5.1.-), encoded by WP_003471615.1.
- 5-(beta-Formylethyl)-4,6-dihydroxypicolinate + H2O + NADP+ ⇌ 5-(beta-Carboxyethyl)-4,6-dihydroxypicolinate + 2 H+ + NADPH in the cytosol. 5-(2-Formylethyl)-4,6-dihydroxypicolinate: NADP+ Oxidoreductase, encoded by CJD_RS16180 or WP_003476319.1.
- 5-(beta-Formylethyl)-4,6-dihydroxypicolinate + H2O + NAD+ ⇌ 5-(beta-Carboxyethyl)-4,6-dihydroxypicolinate + 2 H+ + NADH in the cytosol. 5-(2-Formylethyl)-4,6-dihydroxypicolinate: NAD+ Oxidoreductase, encoded by WP_003476319.1 or CJD_RS16180.
- 3-hydroxyanthranilate ⇌ 2-Aminophenol + CO2 in the cytosol. 3-Hydroxyanthranilate carboxylyase, encoded by WP_003476021.1 or WP_003473802.1.
- C-(3-Indolyl)-glycerol 3-phosphate + L-serine → Glyceraldehyde 3-phosphate + H2O + L-tryptophan in the cytosol. tryptophan synthase (indoleglycerol phosphate) (EC 4.2.1.20), encoded by CJD_RS15860.
- C-(3-Indolyl)-glycerol 3-phosphate ⇌ Glyceraldehyde 3-phosphate + Indole in the cytosol. (1S,2R)-1-C-(indol-3-yl)glycerol 3-phosphate (EC 4.2.1.20), encoded by CJD_RS15860.
- Indole + L-serine → H2O + L-tryptophan in the cytosol. tryptophan synthase (indole) (EC 4.2.1.122, 4.2.1.20), encoded by CJD_RS15860.
- H+ + L-tryptophan → CO2 + Tryptamine in the cytosol. L-Tryptophan Decarboxy-Lyase (EC 4.1.1.28), encoded by WP_003449341.1.